Pathway: Sulfur cycle - Lactococcus petauri
KEGG pathway lpet01320
Organism: Lactococcus petauri (Prokaryotes > Bacteria > Bacilli > Lactococcus)
Genes are placed on KEGG's reference pathway by orthology. The organism may not use every step.
Only part of this genome's gene assignments is listed here.
Class: Pathway map

## Reactions
* Hydrogen sulfide => L-Cysteine. O-Acetyl-L-serine + Hydrogen sulfide <=> L-Cysteine + Acetate (R00897, EC 2.5.1.47). Catalysed by cysteine synthase: cysK (lgb_00335).

## Modules complete in this genome
* Cysteine biosynthesis, serine => cysteine (M00021)
